Fatty acid metabolism - Rhodococcus sp. M8-35
KEGG pathway rhmz01212
Organism: Rhodococcus sp. M8-35 (Prokaryotes > Bacteria > Actinomycetota > Rhodococcus)
The steps and any description are KEGG's general ones. This genome's genes are matched to them by orthology.
Only part of this genome's gene assignments is listed here.
Class: Pathway map

[Reactions]
Acetyl-CoA => Malonyl-CoA. ATP + Acetyl-CoA + HCO3- <=> ADP + Orthophosphate + Malonyl-CoA (R00742, EC 6.4.1.2). Catalysed by acetyl-CoA/propionyl-CoA carboxylase carboxyl transferase subunit: QWU03_06245.
